Nucleotide sugar metabolism in Bacillus cereus VDM053
Subsystem of AGORA2 Bacillus cereus VDM053, a genome-scale metabolic model of Bacillus cereus VDM053, version 2.01. It holds 9 reactions and 15 genes.

- D-Glucose 1-phosphate + GTP + H+ -> GDP-glucose + Diphosphate in the cytosol. GTP:alpha-D-glucose-1-phosphate guanylyltransferase, encoded by IKQ_RS26875.
- 2 S-Adenosyl-L-methionine + dTDP-3-amino-3,4,6-trideoxy-alpha-D-glucose <-> 2 S-Adenosyl-L-homocysteine + dTDP-alpha-D-desosamine + 2 H+ in the cytosol. S-adenosyl-L-methionine:dTDP-3-amino-3,4,6-trideoxy-alpha-D-glucopyranose 3-N,N-dimethyltransferase, encoded by WP_000428762.1 or IKQ_RS07280.
- S-Adenosyl-L-methionine + dTDP-4-oxo-2,6-dideoxy-L-mannose <-> S-Adenosyl-L-homocysteine + dTDP-3-methyl-4-oxo-2,6-dideoxy-L-glucose + H+ in the cytosol. S-adenosyl-L-methionine:dTDP-4-oxo-2,6-dideoxy-L-mannose methyltransferase, encoded by WP_000428762.1 or IKQ_RS07280.
- CDP-3,6-dideoxy-D-glucose <-> CDP-3,6-dideoxy-D-mannose in the cytosol. CDP-3,6-dideoxy-D-glucose 2-epimerase, encoded by IKQ_RS28930 or WP_016130864.1.
- ADP + D-Glucose 1-phosphate + H+ <-> ADP alpha-D-glucoside(2-) + phosphate in the cytosol. ADP:glucose-1-phosphate adenylyltransferase, encoded by WP_016129006.1.
- dTTP + D-Glucose 1-phosphate + H+ -> dTDP-glucose(2-) + Diphosphate in the cytosol. Glucose-1-Phosphate Thymidylyltransferase (EC 2.7.7.24), encoded by IKQ_RS07310.
- dTDP-glucose(2-) -> dTDP-4-dehydro-6-deoxy-alpha-D-glucose(2-) + H2O in the cytosol. DTDPglucose 4, 6-Dehydratase (EC 4.2.1.46), encoded by WP_001024153.1 or IKQ_RS07320 or WP_016129506.1 or IKQ_RS01880 or IKQ_RS14045.
- L-glutamate + UDP-4-ketopentose <-> 2-Oxoglutarate + UDP-4-amino-4-deoxy-L-arabinose in the cytosol. UDP-4-amino-4-deoxy-L-arabinose--oxoglutarate aminotransferase, encoded by WP_016130649.1.
- ATP + alpha-D-Ribose 5-phosphate <-> ADP + H+ + D-Ribose 1,5-bisphosphate in the cytosol. ATP:D-ribose-5-phosphate 1-phosphotransferase, encoded by IKQ_RS29775 or WP_000281088.1.

Genes: IKQ_RS26875, WP_000428762.1, IKQ_RS07280, IKQ_RS28930, WP_016130864.1, WP_016129006.1, IKQ_RS07310, WP_016130649.1, IKQ_RS29775, WP_000281088.1, WP_001024153.1, IKQ_RS07320, WP_016129506.1, IKQ_RS01880, IKQ_RS14045